Allomuricauda_algicola (AuReMe/HoloInteract): coenzyme A biosynthesis III (archaea)
Organism: Flagellimonas algicola
3 reactions and 2 genes.

reaction | equation | compartment | EC | gene rule | PMID
P-PANTOCYSLIG-RXN: bifunctional phosphopantothenoylcysteine decarboxylase/phosphopantothenate--cysteine ligase CoaBC | (R)-4'-phosphopantothenate + L-cysteine + CTP → (R)-4'-phosphopantothenoyl-L-cysteine + diphosphate + CMP + H+ | cytosol | - | FGG15_RS04510 | -
P-PANTOCYSDECARB-RXN: bifunctional phosphopantothenoylcysteine decarboxylase/phosphopantothenate--cysteine ligase CoaBC | H+ + (R)-4'-phosphopantothenoyl-L-cysteine → 4'-phosphopantetheine + CO2 | cytosol | - | FGG15_RS04510 | -
PANTEPADENYLYLTRAN-RXN: pantetheine-phosphate adenylyltransferase | H+ + 4'-phosphopantetheine + ATP → 3'-dephospho-CoA + diphosphate | cytosol | - | FGG15_RS19330 | -